A KEGG organism pathway
Organism: Corynebacterium pseudotuberculosis 31 (Prokaryotes > Bacteria > Actinomycetota > Corynebacterium)
Projected from a reference pathway through KEGG orthologs, so not all of it need apply to this organism.

[Reactions]
* L-Alanine <=> D-Alanine (R00401, EC 5.1.1.1). Catalysed by alanine racemase: CP31_02440.
* D-Alanine => D-Alanyl-D-alanine. ATP + 2 D-Alanine <=> ADP + Orthophosphate + D-Alanyl-D-alanine (R01150, EC 6.3.2.4). Catalysed by D-alanine-D-alanine ligase: CP31_04970.
* D-Glutamine => D-Glutamate. D-Glutamine + H2O <=> D-Glutamate + Ammonia (R01579, EC 3.5.1.2). Catalysed by phosphoribosylformylglycinamidine synthase subunit PurQ / glutaminase: purQ (CP31_09175).
* D-Glutamate => UDP-N-acetylmuramoyl-L-alanyl-D-glutamate. ATP + UDP-N-acetylmuramoyl-L-alanine + D-Glutamate <=> ADP + Orthophosphate + UDP-N-acetylmuramoyl-L-alanyl-D-glutamate (R02783, EC 6.3.2.9). Catalysed by UDP-N-acetylmuramoylalanine--D-glutamate ligase: CP31_07430.
* L-Glutamate <=> D-Glutamate (R00260, EC 5.1.1.3). Catalysed by glutamate racemase: CP31_08695.
* LL-2,6-Diaminoheptanedioate <=> meso-2,6-Diaminoheptanedioate (R02735, EC 5.1.1.7). Catalysed by diaminopimelate epimerase: CP31_06670.
* meso-2,6-Diaminoheptanedioate => L-Lysine. meso-2,6-Diaminoheptanedioate <=> L-Lysine + CO2 (R00451, EC 4.1.1.20). Catalysed by diaminopimelate decarboxylase: CP31_03475, lysA (CP31_04555).

The pathway described above: D-Amino acid metabolism - Corynebacterium pseudotuberculosis 31
KEGG pathway cop00470
Class: Metabolism > Metabolism of other amino acids
